Nucleic acid degradation in an organism or community that the file does not name
Subsystem of ReconX (opencobra/cobratoolbox), a genome-scale metabolic model of an organism or community that the file does not name. It holds 9 reactions and 1 gene.

1. 3'-nucleotidase (AMP), lysosome (3NTD7l), EC 3.1.3.2
   3'-AMP + H2O -> adenosine + phosphate  (lysosome)
   Genes: '53.1'

2. 5'-nucleotidase (UMP), lysosome (NTD2l), EC 3.1.3.5
   H2O + UMP -> phosphate + uridine  (lysosome)
   Genes: '53.1'
   Note: Wide specificity for 5'-nucleotides Also see EC 3.1.3.31 IT

3. 5'-nucleotidase (dCMP), lysosomal (NTD3l), EC 3.1.3.5
   H2O + dCMP -> phosphate + 2'-deoxycytidine  (lysosome)
   Genes: '53.1'
   Note: Wide specificity for 5'-nucleotides Also see EC 3.1.3.31 IT

4. 5'-nucleotidase (CMP), lysosome (NTD4l), EC 3.1.3.5
   H2O + CMP -> phosphate + cytidine  (lysosome)
   Genes: '53.1'
   Note: Wide specificity for 5'-nucleotides Also see EC 3.1.3.31 IT

5. 5'-nucleotidase (dTMP), lysosomal (NTD5l), EC 3.1.3.5
   H2O + dTMP(2-) -> phosphate + thymidine  (lysosome)
   Genes: '53.1'
   Note: Wide specificity for 5'-nucleotides Also see EC 3.1.3.31 IT

6. 5'-nucleotidase (dAMP), lysosome (NTD6l), EC 3.1.3.5
   H2O + dAMP -> phosphate + 2'-deoxyadenosine  (lysosome)
   Genes: '53.1'
   Note: Wide specificity for 5'-nucleotides Also see EC 3.1.3.31 IT

7. 5'-nucleotidase (AMP), lysosome (NTD7l), EC 3.1.3.5
   H2O + AMP -> adenosine + phosphate  (lysosome)
   Genes: '53.1'
   Note: Wide specificity for 5'-nucleotides Also see EC 3.1.3.31 IT

8. 5'-nucleotidase (dGMP), lysosomal (NTD8l), EC 3.1.3.5
   H2O + dGMP -> phosphate + 2'-deoxyguanosine  (lysosome)
   Genes: '53.1'
   Note: Wide specificity for 5'-nucleotides Also see EC 3.1.3.31 IT

9. 5'-nucleotidase (GMP), lysosome (NTD9l), EC 3.1.3.5
   H2O + GMP -> phosphate + guanosine  (lysosome)
   Genes: '53.1'
   Note: Wide specificity for 5'-nucleotides Also see EC 3.1.3.31 IT